# Carbon metabolism - Sulfolobus acidocaldarius DSM 639
KEGG pathway sai01200
Organism: Sulfolobus acidocaldarius DSM 639 (Prokaryotes > Archaea > Thermoproteota > Sulfolobus)
Genes are placed on KEGG's reference pathway by orthology. The organism may not use every step.
Class: Pathway map

Carbon metabolism is the most basic aspect of life. This map presents an overall view of central carbon metabolism, where the number of carbons is shown for each compound denoted by a circle, excluding a cofactor (CoA, CoM, THF, or THMPT) that is replaced by an asterisk. The map contains carbon utilization pathways of glycolysis (map00010), pentose phosphate pathway (map00030), and citrate cycle (map00020), and six known carbon fixation pathways (map00710 and map00720) as well as some pathways of methane metabolism (map00680). The six carbon fixation pathways are: (1) reductive pentose phosphate cycle (Calvin cycle) in plants and cyanobacteria that perform oxygenic photosynthesis, (2) reductive citrate cycle in photosynthetic green sulfur bacteria and some chemolithoautotrophs, (3) 3-hydroxypropionate bi-cycle in photosynthetic green nonsulfur bacteria, two variants of 4-hydroxybutyrate pathways in Crenarchaeota called (4) hydroxypropionate-hydroxybutyrate cycle and (5) dicarboxylate-hydroxybutyrate cycle, and (6) reductive acetyl-CoA pathway in methanogenic bacteria.

## Hydroxypropionate-hydroxybutylate cycle (module M00375, complete in this genome)
Step 1: Acetyl-CoA => Malonyl-CoA. ATP + Acetyl-CoA + HCO3- <=> ADP + Orthophosphate + Malonyl-CoA (R00742, EC 6.4.1.2). Catalysed by acetyl-CoA/propionyl-CoA carboxylase: pycA (Saci_0260); acetyl-CoA/propionyl-CoA carboxylase: pccB (Saci_0262); biotin carboxyl carrier protein: Saci_0261.
Step 2: Malonyl-CoA => 3-Oxopropanoate. 3-Oxopropanoate + CoA + NADP+ <=> Malonyl-CoA + NADPH + H+ (R00740, EC 1.2.1.75). Catalysed by malonyl-CoA/succinyl-CoA reductase (NADPH): Saci_2147, Saci_2370.
Step 3: 3-Oxopropanoate => 3-Hydroxypropanoate. 3-Hydroxypropanoate + NADP+ <=> 3-Oxopropanoate + NADPH + H+ (R09289, EC 1.1.1.298). Catalysed by 3-hydroxypropionate dehydrogenase (NADP+): Saci_1623.
Step 4: 3-Hydroxypropanoate => 3-Hydroxypropionyl-CoA. 3-Hydroxypropionyl-CoA + Diphosphate + AMP <=> 3-Hydroxypropanoate + CoA + ATP (R09286, EC 6.2.1.36). Catalysed by 3-hydroxypropionyl-coenzyme A synthetase: Saci_1184.
Step 5: 3-Hydroxypropionyl-CoA => Propenoyl-CoA. 3-Hydroxypropionyl-CoA <=> Propenoyl-CoA + H2O (R03045, EC 4.2.1.116). Catalysed by 3-hydroxypropionyl-coenzyme A dehydratase: paaF (Saci_1633).
Step 6: Propenoyl-CoA => Propanoyl-CoA. Propanoyl-CoA + NADP+ <=> Propenoyl-CoA + NADPH + H+ (R00919, EC 1.3.1.84). Catalysed by acryloyl-coenzyme A reductase: adh (Saci_0911), adh (Saci_1115).
Step 7: Propanoyl-CoA => (S)-Methylmalonyl-CoA. ATP + Propanoyl-CoA + HCO3- <=> ADP + Orthophosphate + (S)-Methylmalonyl-CoA (R01859, EC 6.4.1.3). Catalysed by acetyl-CoA/propionyl-CoA carboxylase: pycA; acetyl-CoA/propionyl-CoA carboxylase: pccB; biotin carboxyl carrier protein: Saci_0261.
Step 8: (S)-Methylmalonyl-CoA => (R)-Methylmalonyl-CoA. (R)-Methylmalonyl-CoA <=> (S)-Methylmalonyl-CoA (R02765, EC 5.1.99.1). Catalysed by methylmalonyl-CoA/ethylmalonyl-CoA epimerase: Saci_0923.
Step 9: (R)-Methylmalonyl-CoA <=> Succinyl-CoA (R00833, EC 5.4.99.2). Catalysed by methylmalonyl-CoA mutase, N-terminal domain: Saci_0924; methylmalonyl-CoA mutase, C-terminal domain: Saci_0062.
Step 10: Succinyl-CoA => Succinate semialdehyde. Succinyl-CoA + NADPH + H+ <=> Succinate semialdehyde + NADP+ + CoA (R09280, EC 1.2.1.76). Catalysed by malonyl-CoA/succinyl-CoA reductase (NADPH): Saci_2147, Saci_2370; succinyl-CoA reductase: Saci_1738.
Step 11: Succinate semialdehyde <=> 4-Hydroxybutanoic acid. 4-Hydroxybutanoic acid + NADP+ <=> Succinate semialdehyde + H+ + NADPH (R09281, EC 1.1.1.-). Catalysed by succinate semialdehyde reductase (NADPH): adh (Saci_2145).
Step 12: 4-Hydroxybutanoic acid => 4-Hydroxybutyryl-CoA. 4-Hydroxybutanoic acid + ATP + CoA <=> 4-Hydroxybutyryl-CoA + AMP + Diphosphate (R09279, EC 6.2.1.40). Catalysed by 4-hydroxybutyrate---CoA ligase (AMP-forming): Saci_2146.
Step 13: 4-Hydroxybutyryl-CoA <=> Crotonoyl-CoA. 4-Hydroxybutyryl-CoA <=> Crotonoyl-CoA + H2O (R10782, EC 4.2.1.120). Catalysed by 4-hydroxybutyryl-CoA dehydratase / vinylacetyl-CoA-Delta-isomerase: Saci_1103, abfD (Saci_2143).
Step 14: Crotonoyl-CoA <=> (S)-3-Hydroxybutanoyl-CoA. (S)-3-Hydroxybutanoyl-CoA <=> Crotonoyl-CoA + H2O (R03026, EC 4.2.1.17). Catalysed by enoyl-CoA hydratase / 3-hydroxyacyl-CoA dehydrogenase: Saci_1109, Saci_1134, Saci_2208, Saci_2218.
Step 15: (S)-3-Hydroxybutanoyl-CoA <=> Acetoacetyl-CoA. (S)-3-Hydroxybutanoyl-CoA + NAD+ <=> Acetoacetyl-CoA + NADH + H+ (R01975, EC 1.1.1.35). Catalysed by enoyl-CoA hydratase / 3-hydroxyacyl-CoA dehydrogenase: Saci_1109, Saci_1134, Saci_2208, Saci_2218.
Step 16: Acetoacetyl-CoA <=> Acetyl-CoA. 2 Acetyl-CoA <=> CoA + Acetoacetyl-CoA (R00238, EC 2.3.1.16, 2.3.1.9). Catalysed by acetyl-CoA C-acetyltransferase: Saci_0963, Saci_1114, Saci_1121, acaB1 (Saci_1361), Saci_1728, Saci_2209, Saci_2232, Saci_2233, Saci_2288.

## Citrate cycle (TCA cycle, Krebs cycle) (module M00009, complete in this genome)
Step 1: Acetyl-CoA + Oxaloacetate <=> Citrate. Citrate + CoA <=> Acetyl-CoA + H2O + Oxaloacetate (R00351, EC 2.3.3.1). Catalysed by citrate synthase: cisY (Saci_0243).
Step 2: Citrate => Isocitrate. Citrate <=> cis-Aconitate + H2O (R01325, EC 4.2.1.3). Catalysed by aconitate hydratase: acnA (Saci_1214). Then: Isocitrate <=> cis-Aconitate + H2O (R01900, EC 4.2.1.3). Catalysed by aconitate hydratase: acnA. Alternatively: Citrate <=> Isocitrate (R01324, EC 4.2.1.3). Catalysed by aconitate hydratase: acnA.
Step 3: Isocitrate => 2-Oxoglutarate. Isocitrate + NADP+ <=> Oxalosuccinate + NADPH + H+ (R01899, EC 1.1.1.42). Catalysed by isocitrate dehydrogenase: icd (Saci_2375). Then: Oxalosuccinate <=> 2-Oxoglutarate + CO2 (R00268, EC 1.1.1.42). Catalysed by isocitrate dehydrogenase: icd. Alternatively: Isocitrate + NADP+ <=> 2-Oxoglutarate + CO2 + NADPH + H+ (R00267, EC 1.1.1.42). Catalysed by isocitrate dehydrogenase: icd.
Step 4: 2-Oxoglutarate + Enzyme N6-(lipoyl)lysine => [Dihydrolipoyllysine-residue succinyltransferase] S-succinyldihydrolipoyllysine. Reaction R00621 then R03316 or R01700. No gene is listed for this step.
Step 5: [Dihydrolipoyllysine-residue succinyltransferase] S-succinyldihydrolipoyllysine => Succinyl-CoA + Enzyme N6-(dihydrolipoyl)lysine. Reaction R02570. No gene is listed for this step.
Step 6: Enzyme N6-(dihydrolipoyl)lysine => Enzyme N6-(lipoyl)lysine. Enzyme N6-(dihydrolipoyl)lysine + NAD+ <=> Enzyme N6-(lipoyl)lysine + NADH + H+ (R07618, EC 1.8.1.4). Catalysed by dihydrolipoyl dehydrogenase: lpdV (Saci_0136), pdhD (Saci_0338).
  Alternative to steps 4-5: 2-Oxoglutarate <=> Succinyl-CoA. 2 Reduced ferredoxin + Succinyl-CoA + CO2 + 2 H+ <=> 2 Oxidized ferredoxin + 2-Oxoglutarate + CoA (R01197, EC 1.2.7.11, 1.2.7.3). Catalysed by 2-oxoglutarate/2-oxoacid ferredoxin oxidoreductase subunit alpha: korA (Saci_0209), Saci_2306; 2-oxoglutarate/2-oxoacid ferredoxin oxidoreductase subunit beta: korB (Saci_0208), korB (Saci_2307).
Step 7: Succinyl-CoA <=> Succinate. ATP + Succinate + CoA <=> ADP + Orthophosphate + Succinyl-CoA (R00405, EC 6.2.1.5). Catalysed by succinyl-CoA synthetase alpha subunit: Saci_1266; succinyl-CoA synthetase beta subunit: sucC (Saci_1265).
Step 8: Succinate <=> Fumarate. Quinone + Succinate <=> Hydroquinone + Fumarate (R02164, EC 1.3.5.1). Catalysed by succinate dehydrogenase flavoprotein subunit: sdhA (Saci_0982); succinate dehydrogenase iron-sulfur subunit: sdhB (Saci_0981); succinate dehydrogenase cytochrome b subunit: sdhC (Saci_0980); succinate dehydrogenase subunit D: sdhD (Saci_0979).
Step 9: Fumarate <=> (S)-Malate. (S)-Malate <=> Fumarate + H2O (R01082, EC 4.2.1.2). Catalysed by fumarate hydratase, class II: fumC (Saci_0122).
Step 10: (S)-Malate <=> Oxaloacetate. (S)-Malate + NAD+ <=> Oxaloacetate + NADH + H+ (R00342, EC 1.1.1.37). Catalysed by malate dehydrogenase: Saci_0246.

## Glycolysis, core module involving three-carbon compounds (module M00002, complete in this genome)
Step 1: Glycerone phosphate <=> D-Glyceraldehyde 3-phosphate. D-Glyceraldehyde 3-phosphate <=> Glycerone phosphate (R01015, EC 5.3.1.1). Catalysed by triosephosphate isomerase (TIM): tpiA (Saci_0117).
Step 2: D-Glyceraldehyde 3-phosphate <=> 3-Phospho-D-glyceroyl phosphate. D-Glyceraldehyde 3-phosphate + Orthophosphate + NAD+ <=> 3-Phospho-D-glyceroyl phosphate + NADH + H+ (R01061, EC 1.2.1.59). Catalysed by glyceraldehyde-3-phosphate dehydrogenase (NAD(P)+) (phosphorylating): Saci_1356. Alternatively: D-Glyceraldehyde 3-phosphate + Orthophosphate + NADP+ <=> 3-Phospho-D-glyceroyl phosphate + NADPH + H+ (R01063, EC 1.2.1.59). Catalysed by glyceraldehyde-3-phosphate dehydrogenase (NAD(P)+) (phosphorylating): Saci_1356.
Step 3: 3-Phospho-D-glyceroyl phosphate <=> 3-Phospho-D-glycerate. ATP + 3-Phospho-D-glycerate <=> ADP + 3-Phospho-D-glyceroyl phosphate (R01512, EC 2.7.2.3). Catalysed by phosphoglycerate kinase: pgk (Saci_1355).
Step 4: 3-Phospho-D-glycerate <=> 2-Phospho-D-glycerate. 2-Phospho-D-glycerate <=> 3-Phospho-D-glycerate (R01518, EC 5.4.2.11, 5.4.2.12). Catalysed by 2,3-bisphosphoglycerate-dependent phosphoglycerate mutase: Saci_0043; 2,3-bisphosphoglycerate-independent phosphoglycerate mutase: Saci_0837.
Step 5: 2-Phospho-D-glycerate <=> Phosphoenolpyruvate. 2-Phospho-D-glycerate <=> Phosphoenolpyruvate + H2O (R00658, EC 4.2.1.11). Catalysed by enolase 1/2/3: eno (Saci_1377).
Step 6: Phosphoenolpyruvate => Pyruvate. ATP + Pyruvate <=> ADP + Phosphoenolpyruvate (R00200, EC 2.7.1.40). Catalysed by pyruvate kinase: Saci_1648.

## Semi-phosphorylative Entner-Doudoroff pathway, gluconate/galactonate => glycerate-3P (module M00633, complete in this genome)
Step 1: D-Gluconic acid => 2-Dehydro-3-deoxy-D-gluconate. D-Gluconic acid <=> 2-Dehydro-3-deoxy-D-gluconate + H2O (R01538, EC 4.2.1.140). Catalysed by gluconate/galactonate dehydratase: Saci_0885.
Step 2: 2-Dehydro-3-deoxy-D-gluconate => 2-Dehydro-3-deoxy-6-phospho-D-gluconate. ATP + 2-Dehydro-3-deoxy-D-gluconate <=> ADP + 2-Dehydro-3-deoxy-6-phospho-D-gluconate (R01541, EC 2.7.1.178). Catalysed by 2-dehydro-3-deoxyglucono/galactono-kinase: kdgK (Saci_0226).
Step 3: 2-Dehydro-3-deoxy-6-phospho-D-gluconate <=> D-Glyceraldehyde 3-phosphate + Pyruvate (R05605, EC 4.1.2.55). Catalysed by 2-dehydro-3-deoxy-phosphogluconate/2-dehydro-3-deoxy-6-phosphogalactonate aldolase: Saci_0225.
Step 4: New starting compound: D-Galactonate => 2-Dehydro-3-deoxy-D-galactonate. D-Galactonate <=> 2-Dehydro-3-deoxy-D-galactonate + H2O (R03033, EC 4.2.1.140). Catalysed by gluconate/galactonate dehydratase: Saci_0885.
Step 5: 2-Dehydro-3-deoxy-D-galactonate => 2-Dehydro-3-deoxy-6-phospho-D-galactonate. ATP + 2-Dehydro-3-deoxy-D-galactonate <=> ADP + 2-Dehydro-3-deoxy-6-phospho-D-galactonate (R03387, EC 2.7.1.178). Catalysed by 2-dehydro-3-deoxyglucono/galactono-kinase: kdgK.
Step 6: 2-Dehydro-3-deoxy-6-phospho-D-galactonate => D-Glyceraldehyde 3-phosphate. 2-Dehydro-3-deoxy-6-phospho-D-galactonate <=> Pyruvate + D-Glyceraldehyde 3-phosphate (R01064, EC 4.1.2.55). Catalysed by 2-dehydro-3-deoxy-phosphogluconate/2-dehydro-3-deoxy-6-phosphogalactonate aldolase: Saci_0225.
Step 7: D-Glyceraldehyde 3-phosphate => 3-Phospho-D-glycerate. D-Glyceraldehyde 3-phosphate + NADP+ + H2O <=> 3-Phospho-D-glycerate + NADPH + H+ (R01058, EC 1.2.1.90). Catalysed by glyceraldehyde-3-phosphate dehydrogenase [NAD(P)+]: Saci_0227. Alternatively: D-Glyceraldehyde 3-phosphate + NAD+ + H2O <=> 3-Phospho-D-glycerate + NADH + H+ (R10860, EC 1.2.1.90). Catalysed by glyceraldehyde-3-phosphate dehydrogenase [NAD(P)+]: Saci_0227.

## Glyoxylate cycle (module M00012, complete in this genome)
Step 1: Acetyl-CoA + Oxaloacetate <=> Citrate. Reaction R00351 (cisY), as in step 1 of module M00009.
Step 2: Citrate => cis-Aconitate. Reaction R01325 (acnA), as in step 2 of module M00009.
Step 3: cis-Aconitate => Isocitrate. Reaction R01900 (acnA), as in step 2 of module M00009.
Step 4: Isocitrate => Glyoxylate. Isocitrate <=> Succinate + Glyoxylate (R00479, EC 4.1.3.1). Catalysed by isocitrate/methylisocitrate lyase: aceA (Saci_2191).
Step 5: Acetyl-CoA + Glyoxylate <=> (S)-Malate. (S)-Malate + CoA <=> Acetyl-CoA + H2O + Glyoxylate (R00472, EC 2.3.3.9). Catalysed by malate synthase: mas (Saci_2190).
Step 6: (S)-Malate <=> Oxaloacetate. Reaction R00342 (Saci_0246), as in step 10 of module M00009.

## Glycine cleavage system (module M00621, complete in this genome)
Step 1: Glycine + Lipoylprotein <=> [Protein]-S8-aminomethyldihydrolipoyllysine + CO2 (R03425, EC 1.4.4.2). Catalysed by glycine cleavage system P protein (glycine dehydrogenase) subunit 1: Saci_1382; glycine cleavage system P protein (glycine dehydrogenase) subunit 2: gcvP (Saci_1381).
Step 2: [Protein]-S8-aminomethyldihydrolipoyllysine + Tetrahydrofolate <=> Dihydrolipoylprotein + 5,10-Methylenetetrahydrofolate + Ammonia (R04125, EC 2.1.2.10). Catalysed by glycine cleavage system T protein (aminomethyltransferase): gcsT (Saci_1383).
Step 3: Dihydrolipoylprotein => Lipoylprotein. Dihydrolipoylprotein + NAD+ <=> Lipoylprotein + NADH + H+ (R03815, EC 1.8.1.4). Catalysed by dihydrolipoyl dehydrogenase: lpdV, pdhD.
Step 4: From the substrate of step 2: Glycine + Tetrahydrofolate => Ammonia + 5,10-Methylenetetrahydrofolate. Glycine + Tetrahydrofolate + NAD+ <=> 5,10-Methylenetetrahydrofolate + Ammonia + CO2 + NADH + H+ (R01221, EC 1.4.1.27). Catalysed by glycine cleavage system P protein (glycine dehydrogenase) subunit 1: Saci_1382; glycine cleavage system P protein (glycine dehydrogenase) subunit 2: gcvP; dihydrolipoyl dehydrogenase: lpdV, pdhD; glycine cleavage system T protein (aminomethyltransferase): gcsT; glycine cleavage system H protein: gcs3 (Saci_0349), gcs2 (Saci_0350), gcvH (Saci_1384).

## Non-phosphorylative Entner-Doudoroff pathway, gluconate/galactonate => glycerate (module M00309, complete in this genome)
Step 1: D-Gluconic acid => 2-Dehydro-3-deoxy-D-gluconate. Reaction R01538 (Saci_0885), as in step 1 of module M00633.
Step 2: 2-Dehydro-3-deoxy-D-gluconate <=> D-Glyceraldehyde + Pyruvate (R08570, EC 4.1.2.55). Catalysed by 2-dehydro-3-deoxy-phosphogluconate/2-dehydro-3-deoxy-6-phosphogalactonate aldolase: Saci_0225.
Step 3: New starting compound: D-Galactonate => 2-Dehydro-3-deoxy-D-galactonate. Reaction R03033 (Saci_0885), as in step 4 of module M00633.
Step 4: 2-Dehydro-3-deoxy-D-galactonate => D-Glyceraldehyde + Pyruvate. 2-Dehydro-3-deoxy-D-galactonate <=> Pyruvate + D-Glyceraldehyde (R10616, EC 4.1.2.55). Catalysed by 2-dehydro-3-deoxy-phosphogluconate/2-dehydro-3-deoxy-6-phosphogalactonate aldolase: Saci_0225.
Step 5: D-Glyceraldehyde => D-Glycerate. D-Glyceraldehyde + H2O + Acceptor <=> D-Glycerate + Reduced acceptor (R10324, EC 1.2.99.8). Catalysed by glyceraldehyde dehydrogenase large subunit: cutA (Saci_2271); glyceraldehyde dehydrogenase medium subunit: cutB (Saci_2269); glyceraldehyde dehydrogenase small subunit: cutC (Saci_2270).

## Pentose phosphate pathway, archaea, fructose-6P => ribose-5P (module M00580, complete in this genome)
Step 1: D-Fructose 6-phosphate <=> D-arabino-Hex-3-ulose 6-phosphate. D-arabino-Hex-3-ulose 6-phosphate <=> D-Fructose 6-phosphate (R05339, EC 5.3.1.27). Catalysed by 6-phospho-3-hexuloisomerase: Saci_0747.
Step 2: D-arabino-Hex-3-ulose 6-phosphate <=> D-Ribulose 5-phosphate. D-Ribulose 5-phosphate + Formaldehyde <=> D-arabino-Hex-3-ulose 6-phosphate (R05338, EC 4.1.2.43). Catalysed by 3-hexulose-6-phosphate synthase: Saci_0802.
Step 3: D-Ribulose 5-phosphate <=> D-Ribose 5-phosphate. D-Ribose 5-phosphate <=> D-Ribulose 5-phosphate (R01056, EC 5.3.1.6). Catalysed by ribose 5-phosphate isomerase A: rpiA (Saci_1301).

## Dicarboxylate-hydroxybutyrate cycle (module M00374, partly present)
Step 1: Acetyl-CoA <=> Pyruvate. 2 Reduced ferredoxin + Acetyl-CoA + CO2 + 2 H+ <=> 2 Oxidized ferredoxin + Pyruvate + CoA (R01196, EC 1.2.7.1, 1.2.7.11). Catalysed by pyruvate ferredoxin oxidoreductase alpha subunit: porA (Saci_2252); pyruvate ferredoxin oxidoreductase beta subunit: porB (Saci_2253); pyruvate ferredoxin oxidoreductase delta subunit: Saci_1088, porD (Saci_2251); pyruvate ferredoxin oxidoreductase gamma subunit: porC (Saci_2250); 2-oxoglutarate/2-oxoacid ferredoxin oxidoreductase subunit alpha: korA, Saci_2306; 2-oxoglutarate/2-oxoacid ferredoxin oxidoreductase subunit beta: korB.
Step 2: Pyruvate => Phosphoenolpyruvate. ATP + Pyruvate + H2O <=> AMP + Phosphoenolpyruvate + Orthophosphate (R00199, EC 2.7.9.2). Catalysed by pyruvate, water dikinase: Saci_1417.
Step 3: Phosphoenolpyruvate => Oxaloacetate. Orthophosphate + Oxaloacetate <=> H2O + Phosphoenolpyruvate + CO2 (R00345, EC 4.1.1.31). Catalysed by phosphoenolpyruvate carboxylase: Saci_0059.
Step 4: Oxaloacetate <=> (S)-Malate. Reaction R00342 (Saci_0246), as in step 10 of module M00009.
Step 5: (S)-Malate <=> Fumarate. Reaction R01082 (fumC), as in step 9 of module M00009.
Step 6: Fumarate <=> Succinate. Reaction R02164 (sdhA, sdhB, sdhC, sdhD), as in step 8 of module M00009.
Step 7: Succinate <=> Succinyl-CoA. Reaction R00405 (Saci_1266, sucC), as in step 7 of module M00009.
Step 8: Succinyl-CoA => Succinate semialdehyde. Reaction R09280 (Saci_2147, Saci_2370, Saci_1738), as in step 10 of module M00375.
Step 9: Succinate semialdehyde <=> 4-Hydroxybutanoic acid. Reaction R09281 (adh), as in step 11 of module M00375.
Step 10: 4-Hydroxybutanoic acid => 4-Hydroxybutyryl-CoA. Reaction R09279 (Saci_2146), as in step 12 of module M00375.
Step 11: 4-Hydroxybutyryl-CoA <=> Crotonoyl-CoA. Reaction R10782 (Saci_1103, abfD), as in step 13 of module M00375.
Step 12: Crotonoyl-CoA <=> (S)-3-Hydroxybutanoyl-CoA. Reaction R03026 (Saci_1109, Saci_1134, Saci_2208, Saci_2218), as in step 14 of module M00375.
Step 13: (S)-3-Hydroxybutanoyl-CoA <=> Acetoacetyl-CoA. Reaction R01975 (Saci_1109, Saci_1134, Saci_2208, Saci_2218), as in step 15 of module M00375.
Step 14: Acetoacetyl-CoA <=> Acetyl-CoA. Reaction R00238 (Saci_0963, Saci_1114, Saci_1121, acaB1, Saci_1728, Saci_2209, Saci_2232, Saci_2233, Saci_2288), as in step 16 of module M00375.

## Formaldehyde assimilation, serine pathway (module M00346, partly present)
Step 1: Glycine => L-Serine. 5,10-Methylenetetrahydrofolate + Glycine + H2O <=> Tetrahydrofolate + L-Serine (R00945, EC 2.1.2.1). Catalysed by glycine hydroxymethyltransferase: glyA (Saci_1358).
Step 2: L-Serine => Hydroxypyruvate. Reaction R00588. No gene is listed for this step.
Step 3: Hydroxypyruvate => D-Glycerate. Reaction R01388. No gene is listed for this step.
Step 4: D-Glycerate => 2-Phospho-D-glycerate. D-Glycerate + ATP <=> 2-Phospho-D-glycerate + ADP (R08572, EC 2.7.1.165). Catalysed by glycerate 2-kinase: Saci_0113.
Step 5: 2-Phospho-D-glycerate <=> Phosphoenolpyruvate. Reaction R00658 (eno), as in step 5 of module M00002.
Step 6: Phosphoenolpyruvate => Oxaloacetate. Reaction R00345 (Saci_0059), as in step 3 of module M00374.
Step 7: Oxaloacetate <=> (S)-Malate. Reaction R00342 (Saci_0246), as in step 10 of module M00009.
Step 8: (S)-Malate => L-Malyl-CoA. Reaction R01256. No gene is listed for this step.
Step 9: L-Malyl-CoA <=> Glyoxylate. Reaction R00473. No gene is listed for this step.
Step 10: Glyoxylate => Glycine. Reaction R00588. No gene is listed for this step.

## Methylcitrate cycle (module M00982, partly present)
Step 1: Oxaloacetate + Propanoyl-CoA <=> 2-Methylcitrate. Reaction R00931. No gene is listed for this step.
Step 2: 2-Methylcitrate => 2-Methyl-trans-aconitate. Reaction R11263. No gene is listed for this step.
Step 3: 2-Methyl-trans-aconitate => (Z)-But-2-ene-1,2,3-tricarboxylate. Reaction R11264. No gene is listed for this step.
  Alternative to steps 2-3: 2-Methylcitrate => (Z)-But-2-ene-1,2,3-tricarboxylate. 2-Methylcitrate <=> (Z)-But-2-ene-1,2,3-tricarboxylate + H2O (R04424, EC 4.2.1.79). Catalysed by 2-methylcitrate dehydratase: Saci_0245.
Step 4: (Z)-But-2-ene-1,2,3-tricarboxylate <=> (2S,3R)-3-Hydroxybutane-1,2,3-tricarboxylate. (2S,3R)-3-Hydroxybutane-1,2,3-tricarboxylate <=> (Z)-But-2-ene-1,2,3-tricarboxylate + H2O (R04425, EC 4.2.1.99). Catalysed by aconitate hydratase A / 2-methylisocitrate dehydratase: acnA.
Step 5: (2S,3R)-3-Hydroxybutane-1,2,3-tricarboxylate <=> Succinate. (2S,3R)-3-Hydroxybutane-1,2,3-tricarboxylate <=> Pyruvate + Succinate (R00409, EC 4.1.3.30). Catalysed by isocitrate/methylisocitrate lyase: aceA; methylisocitrate lyase: Saci_0244.
Step 6: Succinate <=> Fumarate. Reaction R02164 (sdhA, sdhB, sdhC, sdhD), as in step 8 of module M00009.
Step 7: Fumarate <=> (S)-Malate. Reaction R01082 (fumC), as in step 9 of module M00009.
Step 8: (S)-Malate <=> Oxaloacetate. Reaction R00342 (Saci_0246), as in step 10 of module M00009.

## Pentose phosphate pathway, non-oxidative phase, fructose-6P => ribose-5P (module M00007, partly present)
Step 1: D-Fructose 6-phosphate + D-Glyceraldehyde 3-phosphate <=> D-Erythrose 4-phosphate + D-Xylulose 5-phosphate (R01067, EC 2.2.1.1). Catalysed by transketolase: Saci_0180, Saci_0181.
Step 2: D-Erythrose 4-phosphate + D-Fructose 6-phosphate <=> Sedoheptulose 7-phosphate + D-Glyceraldehyde 3-phosphate. Reaction R08575. No gene is listed for this step.
Step 3: Sedoheptulose 7-phosphate + D-Glyceraldehyde 3-phosphate <=> D-Ribose 5-phosphate + D-Xylulose 5-phosphate (R01641, EC 2.2.1.1). Catalysed by transketolase: Saci_0180, Saci_0181.
Step 4: D-Xylulose 5-phosphate <=> D-Ribulose 5-phosphate. Reaction R01529. No gene is listed for this step.
Step 5: D-Ribulose 5-phosphate <=> D-Ribose 5-phosphate. Reaction R01056 (rpiA), as in step 3 of module M00580.

## Further reactions
  (R)-3-Hydroxybutanoyl-CoA <=> Crotonoyl-CoA. (R)-3-Hydroxybutanoyl-CoA <=> Crotonoyl-CoA + H2O (R03027, EC 4.2.1.55). Catalysed by 3-hydroxybutyryl-CoA dehydratase: Saci_1070.
  (2S)-Ethylmalonyl-CoA <=> (2R)-Ethylmalonyl-CoA (R09979, EC 5.1.99.1). Catalysed by methylmalonyl-CoA/ethylmalonyl-CoA epimerase: Saci_0923.
  D-Glyceraldehyde 3-phosphate + Glycerone phosphate <=> D-Fructose 1,6-bisphosphate. D-Fructose 1,6-bisphosphate <=> Glycerone phosphate + D-Glyceraldehyde 3-phosphate (R01068, EC 4.1.2.13). Catalysed by fructose 1,6-bisphosphate aldolase/phosphatase: Saci_0671.
  D-Fructose 1,6-bisphosphate => D-Fructose 6-phosphate. D-Fructose 1,6-bisphosphate + H2O <=> D-Fructose 6-phosphate + Orthophosphate (R00762, EC 3.1.3.11). Catalysed by fructose 1,6-bisphosphate aldolase/phosphatase: Saci_0671.
  (S)-Malate <=> Pyruvate. (S)-Malate + NAD+ <=> Pyruvate + CO2 + NADH + H+ (R00214, EC 1.1.1.38). Catalysed by malate dehydrogenase (oxaloacetate-decarboxylating): Saci_2154.
  Acetate => Acetyl-CoA. ATP + Acetate + CoA <=> AMP + Diphosphate + Acetyl-CoA (R00235, EC 6.2.1.1). Catalysed by acetyl-CoA synthetase: Saci_0025, Saci_0306, acs (Saci_2062), Saci_2235, acsA (Saci_2298).
  3-Phospho-D-glycerate => 3-Phosphonooxypyruvate. 3-Phospho-D-glycerate + NAD+ <=> 3-Phosphonooxypyruvate + NADH + H+ (R01513, EC 1.1.1.95). Catalysed by D-3-phosphoglycerate dehydrogenase / 2-oxoglutarate reductase: Saci_1368.
  D-Ribose 5-phosphate <=> 5-Phospho-alpha-D-ribose 1-diphosphate. ATP + D-Ribose 5-phosphate <=> AMP + 5-Phospho-alpha-D-ribose 1-diphosphate (R01049, EC 2.7.6.1). Catalysed by ribose-phosphate pyrophosphokinase: Saci_1282.
  2-Oxoglutarate <=> L-Glutamate. L-Glutamate + NADP+ + H2O <=> 2-Oxoglutarate + Ammonia + NADPH + H+ (R00248, EC 1.4.1.3). Catalysed by glutamate dehydrogenase (NAD(P)+): gdhA (Saci_0155).
  Pyruvate => Acetyl-CoA. Pyruvate + CoA + NAD+ <=> Acetyl-CoA + CO2 + NADH + H+ (R00209, EC 1.2.1.104). Catalysed by dihydrolipoyl dehydrogenase: lpdV, pdhD.
  (S)-3-Hydroxybutanoyl-CoA <=> Acetoacetyl-CoA. (S)-3-Hydroxybutanoyl-CoA + NADP+ <=> Acetoacetyl-CoA + NADPH + H+ (R01976, EC 1.1.1.157). Catalysed by 3-hydroxybutyryl-CoA dehydrogenase: Saci_1078.
  2-Oxoglutarate => Succinyl-CoA. 2-Oxoglutarate + CoA + NAD+ <=> Succinyl-CoA + CO2 + NADH + H+ (R08549, EC 1.2.1.105). Catalysed by dihydrolipoyl dehydrogenase: lpdV, pdhD.
  L-Serine => Ammonia + Pyruvate. L-Serine <=> Pyruvate + Ammonia (R00220, EC 4.3.1.19). Catalysed by threonine dehydratase: Saci_0713.
  Formate => CO2. Formate + NAD+ <=> H+ + CO2 + NADH (R00519, EC 1.17.1.9). Catalysed by formate dehydrogenase major subunit: fdhF (Saci_0320).
  D-Glucose + NADP+ <=> D-Glucono-1,5-lactone + NADPH + H+ (R07147, EC 1.1.1.359). Catalysed by aldose 1-dehydrogenase [NAD(P)+]: Saci_1079.

## Modules complete in this genome
  Non-phosphorylative Entner-Doudoroff pathway, gluconate/galactonate => glycerate (M00309)
  Citrate cycle, first carbon oxidation, oxaloacetate => 2-oxoglutarate (M00010)
  Citrate cycle, second carbon oxidation, 2-oxoglutarate => oxaloacetate (M00011)
  Glyoxylate cycle (M00012)
  Glycolysis, core module involving three-carbon compounds (M00002)
  PRPP biosynthesis, ribose-5P => PRPP (M00005)
  Hydroxypropionate-hydroxybutylate cycle (M00375)
  Citrate cycle (TCA cycle, Krebs cycle) (M00009)
  Propanoyl-CoA metabolism, propanoyl-CoA => succinyl-CoA (M00741)
  Glycine cleavage system (M00621)
  Semi-phosphorylative Entner-Doudoroff pathway, gluconate/galactonate => glycerate-3P (M00633)
  Pentose phosphate pathway, archaea, fructose-6P => ribose-5P (M00580)
  CAM (Crassulacean acid metabolism), dark (M00168)
  Pyruvate oxidation, pyruvate => acetyl-CoA (M00307)
